Carbohydrates and related molecules in Streptococcus pyogenes M1 GAS SF370
Subsystem of EMBL GEMs Streptococcus pyogenes M1 GAS SF370, a genome-scale metabolic model of Streptococcus pyogenes M1 GAS SF370. It holds 7 reactions and 3 genes.
The model file names no subsystems; reactions are grouped by the subsystem or pathway that their identifiers have in BiGG, VMH, KEGG or MetaCyc, so a group may be only a fragment of its pathway.

1. Arabinose reductase, EC 1.1.1.2, 1.1.1.21
   L-Arabinose + H+ + NADPH <-> NADP+ + L Arabinitol  (cytosol)
   Genes: NP_269725.1

2. Beta glucosidase  cellobiose, EC 3.2.1.21, 3.2.1.74
   H2O + Cellobiose -> 2 D-Glucose  (extracellular space)
   Genes: NP_268837.1

3. Beta glucosidase  methyl alpha D glucoside, EC 3.2.1.21
   H2O + Alpha Methyl D glucoside -> D-Glucose + Methanol  (extracellular space)
   Genes: NP_268837.1

4. Beta glucosidase, EC 3.2.1.21
   H2O + Beta Methylglucoside -> D-Glucose + Methanol  (extracellular space)
   Genes: NP_268837.1

5. FORAMD, EC 3.5.1.49
   H2O + Formamide -> Formate + Ammonium  (cytosol)

6. Maltodextrin glucosidase  dextrin
   2 H2O + Dextrin -> 2 D-Glucose  (cytosol)
   Genes: NP_269941.2

7. Tartrate decarboxylase, EC 4.1.1.73
   H+ + L-tartrate -> CO2 + (R)-Glycerate  (cytosol)